MegaModel for ASV00001 from 2 GCFs (ModelSEED/ProjectNotebooks): Fatty acid synthesis
Organism: an organism or community that the file does not name
71 reactions and 13 genes.
The model file names no subsystems; reactions are grouped by the subsystem or pathway that their identifiers have in BiGG, VMH, KEGG or MetaCyc, so a group may be only a fragment of its pathway.

1. Fatty-Acid- Coenzyme A Ligase (Tetradecanoate) (FACOAL140i), EC 6.2.1.3
   tetradecanoate (n-C14:0) + ATP + CoA => AMP + Diphosphate + Tetradecanoyl-CoA (n-C14:0CoA)  (cytosol)
   Genes: ADH70_RS12270 or ADH70_RS05535

2. C160 Fatty Acid Activation (FACOAL160i), EC 6.2.1.3
   Hexadecanoate (n-C16:0) + ATP + CoA => AMP + Palmitoyl-CoA (n-C16:0CoA) + Diphosphate  (cytosol)
   Genes: ADH70_RS05535 or ADH70_RS12270

3. C180 Fatty Acid Activation (FACOAL180i), EC 6.2.1.3
   octadecanoate (n-C18:0) + ATP + CoA => AMP + Diphosphate + Stearoyl-CoA (n-C18:0CoA)  (cytosol)
   Genes: ADH70_RS12270 or ADH70_RS05535

4. C181 Fatty Acid Activation (FACOAL181i), EC 6.2.1.3
   octadecenoate (n-C18:1) + ATP + CoA => Octadecenoyl-CoA (n-C18:1CoA) + AMP + Diphosphate  (cytosol)
   Genes: ADH70_RS05535 or ADH70_RS12270

5. fatty-acid--CoA ligase (ANTEISO15) (FACOALAI15), EC 6.2.1.3
   Fatty acid (Anteiso-C15:0) + ATP + CoA <=> fa4coa,Anteiso-C15:0 CoA Anteisopentadecanoyl-CoA + AMP + Diphosphate  (cytosol)
   Genes: ADH70_RS12270 or ADH70_RS05535

6. fatty-acid--CoA ligase (ANTEISO17) (FACOALAI17), EC 6.2.1.3
   Fatty acid (Anteiso-C17:0) + ATP + CoA <=> fa12coa,Anteiso-C17:0 CoA Anteisoheptadecanoyl-CoA + AMP + Diphosphate  (cytosol)
   Genes: ADH70_RS05535 or ADH70_RS12270

7. fatty-acid--CoA ligase (ISO14) (FACOALI14), EC 6.2.1.3
   Fatty acid (Iso-C14:0) + ATP + CoA <=> AMP + fa1coa,Iso-C14:0 CoA Isotetradecanoyl-CoA + Diphosphate  (cytosol)
   Genes: ADH70_RS12270 or ADH70_RS05535

8. fatty-acid--CoA ligase (ISO15) (FACOALI15), EC 6.2.1.3
   Fatty acid (Iso-C15:0) + ATP + CoA <=> AMP + fa3coa,Iso-C15:0 CoA Isopentadecanoyl-CoA + Diphosphate  (cytosol)
   Genes: ADH70_RS12270 or ADH70_RS05535

9. fatty-acid--CoA ligase (ISO16) (FACOALI16), EC 6.2.1.3
   Fatty acid (iso-C16:0) + ATP + CoA <=> AMP + fa6coa,Iso-C16:0 CoA Isohexadecanoyl-CoA + Diphosphate  (cytosol)
   Genes: ADH70_RS05535 or ADH70_RS12270

10. fatty-acid--CoA ligase (ISO17) (FACOALI17), EC 6.2.1.3
   Fatty acid (Iso-C17:0) + ATP + CoA <=> AMP + fa11coa, Iso-C17:0 CoA Isoheptadecanoyl-CoA + Diphosphate  (cytosol)
   Genes: ADH70_RS12270 or ADH70_RS05535

11. 10-methyl-3-hydroxy-dodecanoyl-ACP hydro-lyase (3HAD10M12), EC 4.2.1.59
   10-methyl-3-hydroxy-dodecanoyl-ACP => 10-methyl-trans-dodec-2-enoyl-ACP + H2O  (cytosol)

12. 10mtddec2eACP[c][e]:nad[c]P+ oxidoreductase (A-specific) (EAR10M12), EC 1.3.1.10
   10-methyl-trans-dodec-2-enoyl-ACP + H+ + NADPH => 10-methyl-dodecanoyl-ACP + NADP+  (cytosol)

13. 10-methyl-dodecanoyl-ACPmalonyl-[acyl-carrier-protein] C-acyltransferase (decarboxylating) (3OAS10M12), EC 2.3.1.41
   10-methyl-dodecanoyl-ACP + H+ + Malonyl-[acyl-carrier protein] => 12-methyl-3-oxo-tetra-decanoyl-ACP + acyl carrier protein + CO2  (cytosol)
   Genes: (ADH70_RS09825 or ADH70_RS09705 or ADH70_RS10020 or ADH70_RS09675) and ADH70_RS01860

14. 12-methyl-3-oxo-tetra-decanoyl-ACPNADP+ oxidoreductase (3OAR12M14), EC 1.1.1.100
   12-methyl-3-oxo-tetra-decanoyl-ACP + H+ + NADPH <=> 12-methyl-3-hydroxy-tetra-decanoyl-ACP + NADP+  (cytosol)
   Genes: ADH70_RS19065 or ADH70_RS12190 or ADH70_RS01855 or ADH70_RS16135 or ADH70_RS11935 or ADH70_RS19210

15. 12-methyl-3-hydroxy-tetra-decanoyl-ACP hydro-lyase (3HAD12M14), EC 4.2.1.59
   12-methyl-3-hydroxy-tetra-decanoyl-ACP => 12-methyl-trans-tetra-dec-2-enoyl-ACP + H2O  (cytosol)

16. 12-methyl-trans-tetra-dec-2-enoyl-ACPNAD+ oxidoreductase (A-specific) (EAR12M14x), EC 1.3.1.9
   12-methyl-trans-tetra-dec-2-enoyl-ACP + H+ + NADH => 12-methyl-tetra-decanoyl-ACP + NAD+  (cytosol)

17. 12-methyl-tetra-decanoyl-ACPmalonyl-[acyl-carrier-protein] C-acyltransferase (decarboxylating) (3OAS12M14), EC 2.3.1.41
   12-methyl-tetra-decanoyl-ACP + H+ + Malonyl-[acyl-carrier protein] => 14-methyl-3-oxo-hexa-decanoyl-ACP + acyl carrier protein + CO2  (cytosol)
   Genes: ADH70_RS01860 and (ADH70_RS09705 or ADH70_RS09825 or ADH70_RS09675 or ADH70_RS10020)

18. 14-methyl-3-oxo-hexa-decanoyl-ACPNADP+ oxidoreductase (3OAR14M16), EC 1.1.1.100
   14-methyl-3-oxo-hexa-decanoyl-ACP + H+ + NADPH <=> 14-methyl-3-hydroxy-hexa-decanoyl-ACP + NADP+  (cytosol)
   Genes: ADH70_RS16135 or ADH70_RS11935 or ADH70_RS19210 or ADH70_RS12190 or ADH70_RS19065 or ADH70_RS01855

19. 14-methyl-3-hydroxy-hexa-decanoyl-ACP hydro-lyase (3HAD14M16), EC 4.2.1.59
   14-methyl-3-hydroxy-hexa-decanoyl-ACP => 14-methyl-trans-hexa-dec-2-enoyl-ACP + H2O  (cytosol)

20. 14mtpalm2eACP[c][e]:nad[c]P+ oxidoreductase (A-specific) (EAR14M16), EC 1.3.1.10
   14-methyl-trans-hexa-dec-2-enoyl-ACP + H+ + NADPH => 14-methyl-hexa-decanoyl-ACP + NADP+  (cytosol)

21. Fatty-acyl-ACP synthase (n-C14:0ACP), reversed (FAS140ACPrev)
   acyl carrier protein + CO2 + H2O + Myristoyl-ACP (n-C14:0ACP) + 2 NADP+ => Dodecanoyl-ACP (n-C12:0ACP) + 3 H+ + Malonyl-[acyl-carrier protein] + 2 NADPH  (cytosol)

22. 10-methyl-undecanoyl-ACPmalonyl-[acyl-carrier-protein] C-acyltransferase (decarboxylating) (3OAS10M11), EC 2.3.1.41
   10-methyl-undecanoyl-ACP + H+ + Malonyl-[acyl-carrier protein] => 12-methyl-3-oxo-tridecanoyl-ACP + acyl carrier protein + CO2  (cytosol)
   Genes: ADH70_RS01860 and (ADH70_RS09825 or ADH70_RS09705 or ADH70_RS10020 or ADH70_RS09675)

23. 12-methyl-3-oxo-tridecanoyl-ACPNADP+ oxidoreductase (3OAR12M13), EC 1.1.1.100
   12-methyl-3-oxo-tridecanoyl-ACP + H+ + NADPH <=> 12-methyl-3-hydroxy-tridecanoyl-ACP + NADP+  (cytosol)
   Genes: ADH70_RS19210 or ADH70_RS11935 or ADH70_RS16135 or ADH70_RS01855 or ADH70_RS12190 or ADH70_RS19065

24. 11-methyl-dodecanoyl-ACPmalonyl-[acyl-carrier-protein] C-acyltransferase (decarboxylating) (3OAS11M12), EC 2.3.1.41
   11-methyl-dodecanoyl-ACP + H+ + Malonyl-[acyl-carrier protein] => 13-methyl-3-oxo-tetra-decanoyl-ACP + acyl carrier protein + CO2  (cytosol)
   Genes: ADH70_RS01860 and (ADH70_RS10020 or ADH70_RS09675 or ADH70_RS09825 or ADH70_RS09705)

25. 13-methyl-3-oxo-tetra-decanoyl-ACPNADP+ oxidoreductase (3OAR13M14), EC 1.1.1.100
   13-methyl-3-oxo-tetra-decanoyl-ACP + H+ + NADPH <=> 13-methyl-3-hydroxy-tetra-decanoyl-ACP + NADP+  (cytosol)
   Genes: ADH70_RS16135 or ADH70_RS19210 or ADH70_RS11935 or ADH70_RS12190 or ADH70_RS19065 or ADH70_RS01855

26. 13-methyl-3-hydroxy-tetra-decanoyl-ACP hydro-lyase (3HAD13M14), EC 4.2.1.59
   13-methyl-3-hydroxy-tetra-decanoyl-ACP => 13-methyl-trans-tetra-dec-2-enoyl-ACP + H2O  (cytosol)

27. 13-methyl-trans-tetra-dec-2-enoyl-ACPNAD+ oxidoreductase (A-specific) (EAR13M14x), EC 1.3.1.9
   13-methyl-trans-tetra-dec-2-enoyl-ACP + H+ + NADH => 13-methyl-tetra-decanoyl-ACP + NAD+  (cytosol)

28. 13-methyl-tetra-decanoyl-ACPmalonyl-[acyl-carrier-protein] C-acyltransferase (decarboxylating) (3OAS13M14), EC 2.3.1.41
   13-methyl-tetra-decanoyl-ACP + H+ + Malonyl-[acyl-carrier protein] => 15-methyl-3-oxo-hexa-decanoyl-ACP + acyl carrier protein + CO2  (cytosol)
   Genes: ADH70_RS01860 and (ADH70_RS09675 or ADH70_RS10020 or ADH70_RS09705 or ADH70_RS09825)

29. 15-methyl-3-oxo-hexa-decanoyl-ACPNADP+ oxidoreductase (3OAR15M16), EC 1.1.1.100
   15-methyl-3-oxo-hexa-decanoyl-ACP + H+ + NADPH <=> 15-methyl-3-hydroxy-hexa-decanoyl-ACP + NADP+  (cytosol)
   Genes: ADH70_RS19210 or ADH70_RS11935 or ADH70_RS16135 or ADH70_RS01855 or ADH70_RS12190 or ADH70_RS19065

30. 15-methyl-3-hydroxy-hexa-decanoyl-ACP hydro-lyase (3HAD15M16), EC 4.2.1.59
   15-methyl-3-hydroxy-hexa-decanoyl-ACP => 15-methyl-trans-hexa-dec-2-enoyl-ACP + H2O  (cytosol)

31. 15mtpalm2eACP[c][e]:nad[c]P+ oxidoreductase (A-specific) (EAR15M16), EC 1.3.1.10
   15-methyl-trans-hexa-dec-2-enoyl-ACP + H+ + NADPH => 15-methyl-hexa-decanoyl-ACP + NADP+  (cytosol)

32. 12-methyl-tridecanoyl-ACPmalonyl-[acyl-carrier-protein] C-acyltransferase (decarboxylating) (3OAS12M13), EC 2.3.1.41
   12-methyl-tridecanoyl-ACP + H+ + Malonyl-[acyl-carrier protein] => 14-methyl-3-oxo-pentadecanoyl-ACP + acyl carrier protein + CO2  (cytosol)
   Genes: ADH70_RS01860 and (ADH70_RS09825 or ADH70_RS09705 or ADH70_RS09675 or ADH70_RS10020)

33. 14-methyl-3-oxo-pentadecanoyl-ACPNADP+ oxidoreductase (3OAR14M15), EC 1.1.1.100
   14-methyl-3-oxo-pentadecanoyl-ACP + H+ + NADPH <=> 14-methyl-3-hydroxy-pentadecanoyl-ACP + NADP+  (cytosol)
   Genes: ADH70_RS19065 or ADH70_RS12190 or ADH70_RS01855 or ADH70_RS16135 or ADH70_RS19210 or ADH70_RS11935

34. 2-methylpropionyl-ACPmalonyl-[acyl-carrier-protein] C-acyltransferase (decarboxylating) (3OAS2M3), EC 2.3.1.41
   2-methylpropionyl-ACP,isobutyryl-ACP + H+ + Malonyl-[acyl-carrier protein] => 4-methyl-3-oxo-pentanoyl-ACP + acyl carrier protein + CO2  (cytosol)
   Genes: (ADH70_RS09705 or ADH70_RS09825 or ADH70_RS10020 or ADH70_RS09675) and ADH70_RS01860

35. 4-methyl-3-oxo-pentanoyl-ACPNADP+ oxidoreductase (3OAR4M5), EC 1.1.1.100
   4-methyl-3-oxo-pentanoyl-ACP + H+ + NADPH <=> 4-methyl-3-hydroxy-pentanoyl-ACP + NADP+  (cytosol)
   Genes: ADH70_RS19065 or ADH70_RS12190 or ADH70_RS01855 or ADH70_RS16135 or ADH70_RS19210 or ADH70_RS11935

36. 3-methylbutanoyl-ACPmalonyl-[acyl-carrier-protein] C-acyltransferase (decarboxylating) (3OAS3M4), EC 2.3.1.41
   3-methylbutanoyl-ACP,isovaleryl-ACP + H+ + Malonyl-[acyl-carrier protein] => 5-methyl-3-oxo-hexanoyl-ACP + acyl carrier protein + CO2  (cytosol)
   Genes: ADH70_RS01860 and (ADH70_RS09825 or ADH70_RS09705 or ADH70_RS10020 or ADH70_RS09675)

37. 5-methyl-3-oxo-hexanoyl-ACPNADP+ oxidoreductase (3OAR5M6), EC 1.1.1.100
   5-methyl-3-oxo-hexanoyl-ACP + H+ + NADPH <=> 5-methyl-3-hydroxy-hexanoyl-ACP + NADP+  (cytosol)
   Genes: ADH70_RS11935 or ADH70_RS19210 or ADH70_RS16135 or ADH70_RS01855 or ADH70_RS19065 or ADH70_RS12190

38. 5-methyl-3-hydroxy-hexanoyl-ACP hydro-lyase (3HAD5M6), EC 4.2.1.59
   5-methyl-3-hydroxy-hexanoyl-ACP => 5-methyl-trans-hex-2-enoyl-ACP + H2O  (cytosol)

39. 5mthex2eACP[c][e]:nad[c]P+ oxidoreductase (A-specific) (EAR5M6), EC 1.3.1.10
   5-methyl-trans-hex-2-enoyl-ACP + H+ + NADPH => 5-methyl-hexanoyl-ACP + NADP+  (cytosol)

40. 5-methyl-hexanoyl-ACPmalonyl-[acyl-carrier-protein] C-acyltransferase (decarboxylating) (3OAS5M6), EC 2.3.1.41
   5-methyl-hexanoyl-ACP + H+ + Malonyl-[acyl-carrier protein] => 7-methyl-3-oxo-octanoyl-ACP + acyl carrier protein + CO2  (cytosol)
   Genes: ADH70_RS01860 and (ADH70_RS10020 or ADH70_RS09675 or ADH70_RS09705 or ADH70_RS09825)

41. 7-methyl-3-oxo-octanoyl-ACPNADP+ oxidoreductase (3OAR7M8), EC 1.1.1.100
   7-methyl-3-oxo-octanoyl-ACP + H+ + NADPH <=> 7-methyl-3-hydroxy-octanoyl-ACP + NADP+  (cytosol)
   Genes: ADH70_RS19065 or ADH70_RS12190 or ADH70_RS01855 or ADH70_RS16135 or ADH70_RS19210 or ADH70_RS11935

42. 7-methyl-3-hydroxy-octanoyl-ACP hydro-lyase (3HAD7M8), EC 4.2.1.59
   7-methyl-3-hydroxy-octanoyl-ACP => 7-methyl-trans-oct-2-enoyl-ACP + H2O  (cytosol)

43. 7mtoct2eACP[c][e]:nad[c]P+ oxidoreductase (A-specific) (EAR7M8), EC 1.3.1.10
   7-methyl-trans-oct-2-enoyl-ACP + H+ + NADPH => 7-methyl-octanoyl-ACP + NADP+  (cytosol)

44. 7-methyl-octanoyl-ACPmalonyl-[acyl-carrier-protein] C-acyltransferase (decarboxylating) (3OAS7M8), EC 2.3.1.41
   7-methyl-octanoyl-ACP + H+ + Malonyl-[acyl-carrier protein] => 9-methyl-3-oxo-decanoyl-ACP + acyl carrier protein + CO2  (cytosol)
   Genes: (ADH70_RS09825 or ADH70_RS09705 or ADH70_RS10020 or ADH70_RS09675) and ADH70_RS01860

45. 9-methyl-3-oxo-decanoyl-ACPNADP+ oxidoreductase (3OAR9M10), EC 1.1.1.100
   9-methyl-3-oxo-decanoyl-ACP + H+ + NADPH <=> 9-methyl-3-hydroxy-decanoyl-ACP + NADP+  (cytosol)
   Genes: ADH70_RS01855 or ADH70_RS12190 or ADH70_RS19065 or ADH70_RS11935 or ADH70_RS19210 or ADH70_RS16135

46. 9-methyl-3-hydroxy-decanoyl-ACP hydro-lyase (3HAD9M10), EC 4.2.1.59
   9-methyl-3-hydroxy-decanoyl-ACP => 9-methyl-trans-dec-2-enoyl-ACP + H2O  (cytosol)

47. 9-methyl-trans-dec-2-enoyl-ACPNAD+ oxidoreductase (A-specific) (EAR9M10x), EC 1.3.1.9
   9-methyl-trans-dec-2-enoyl-ACP + H+ + NADH => 9-methyl-decanoyl-ACP + NAD+  (cytosol)

48. 9-methyl-decanoyl-ACPmalonyl-[acyl-carrier-protein] C-acyltransferase (decarboxylating) (3OAS9M10), EC 2.3.1.41
   9-methyl-decanoyl-ACP + H+ + Malonyl-[acyl-carrier protein] => 11-methyl-3-oxo-dodecanoyl-ACP + acyl carrier protein + CO2  (cytosol)
   Genes: (ADH70_RS09675 or ADH70_RS10020 or ADH70_RS09825 or ADH70_RS09705) and ADH70_RS01860

49. 11-methyl-3-oxo-dodecanoyl-ACPNADP+ oxidoreductase (3OAR11M12), EC 1.1.1.100
   11-methyl-3-oxo-dodecanoyl-ACP + H+ + NADPH <=> 11-methyl-3-hydroxy-dodecanoyl-ACP + NADP+  (cytosol)
   Genes: ADH70_RS19210 or ADH70_RS11935 or ADH70_RS16135 or ADH70_RS01855 or ADH70_RS12190 or ADH70_RS19065

50. 11-methyl-3-hydroxy-dodecanoyl-ACP hydro-lyase (3HAD11M12), EC 4.2.1.59
   11-methyl-3-hydroxy-dodecanoyl-ACP => 11-methyl-trans-dodec-2-enoyl-ACP + H2O  (cytosol)

51. 11-methyl-trans-dodec-2-enoyl-ACPNAD+ oxidoreductase (A-specific) (EAR11M12x), EC 1.3.1.9
   11-methyl-trans-dodec-2-enoyl-ACP + H+ + NADH => 11-methyl-dodecanoyl-ACP + NAD+  (cytosol)

52. 4-methyl-3-oxo-hexanoyl-ACPmalonyl-[acyl-carrier-protein] C-acyltransferase (decarboxylating) (3OAS4M3O6), EC 2.3.1.41
   2-methylbutanoyl-ACP,2-methylbutyryl-ACP + H+ + Malonyl-[acyl-carrier protein] => 4-methyl-3-oxo-hexanoyl-ACP + acyl carrier protein + CO2  (cytosol)
   Genes: (ADH70_RS10020 or ADH70_RS09675 or ADH70_RS09705 or ADH70_RS09825) and ADH70_RS01860

53. 4-methyl-3-oxo-hexanoyl-ACPNADP+ oxidoreductase (3OAR4M6), EC 1.1.1.100
   4-methyl-3-oxo-hexanoyl-ACP + H+ + NADPH <=> 4-methyl-3-hydroxy-hexanoyl-ACP + NADP+  (cytosol)
   Genes: ADH70_RS11935 or ADH70_RS19210 or ADH70_RS16135 or ADH70_RS01855 or ADH70_RS12190 or ADH70_RS19065

54. 4-methyl-3-hydroxy-hexanoyl-ACP hydro-lyase (3HAD4M6), EC 4.2.1.59
   4-methyl-3-hydroxy-hexanoyl-ACP => 4-methyl-trans-hex-2-enoyl-ACP + H2O  (cytosol)

55. 4mthex2eACP[c][e]:nad[c]P+ oxidoreductase (A-specific) (EAR4M6), EC 1.3.1.10
   4-methyl-trans-hex-2-enoyl-ACP + H+ + NADPH => 4-methyl-hexanoyl-ACP + NADP+  (cytosol)

56. 4-methyl-hexanoyl-ACPmalonyl-[acyl-carrier-protein] C-acyltransferase (decarboxylating) (3OAS4M6), EC 2.3.1.41
   4-methyl-hexanoyl-ACP + H+ + Malonyl-[acyl-carrier protein] => 6-methyl-3-oxo-octanoyl-ACP + acyl carrier protein + CO2  (cytosol)
   Genes: ADH70_RS01860 and (ADH70_RS09675 or ADH70_RS10020 or ADH70_RS09705 or ADH70_RS09825)

57. 6-methyl-3-oxo-octanoyl-ACPNADP+ oxidoreductase (3OAR6M8), EC 1.1.1.100
   6-methyl-3-oxo-octanoyl-ACP + H+ + NADPH <=> 6-methyl-3-hydroxy-octanoyl-ACP + NADP+  (cytosol)
   Genes: ADH70_RS12190 or ADH70_RS19065 or ADH70_RS01855 or ADH70_RS16135 or ADH70_RS19210 or ADH70_RS11935

58. 6-methyl-3-hydroxy-octanoyl-ACP hydro-lyase (3HAD6M8), EC 4.2.1.59
   6-methyl-3-hydroxy-octanoyl-ACP => 6-methyl-trans-oct-2-enoyl-ACP + H2O  (cytosol)

59. 6-methyl-trans-oct-2-enoyl-ACPNAD+ oxidoreductase (A-specific) (EAR6M8x), EC 1.3.1.9
   6-methyl-trans-oct-2-enoyl-ACP + H+ + NADH => 6-methyl-octanoyl-ACP + NAD+  (cytosol)

60. 6-methyl-octanoyl-ACPmalonyl-[acyl-carrier-protein] C-acyltransferase (decarboxylating) (3OAS6M8), EC 2.3.1.41
   6-methyl-octanoyl-ACP + H+ + Malonyl-[acyl-carrier protein] => 8-methyl-3-oxo-decanoyl-ACP + acyl carrier protein + CO2  (cytosol)
   Genes: ADH70_RS01860 and (ADH70_RS09675 or ADH70_RS10020 or ADH70_RS09705 or ADH70_RS09825)

61. 8-methyl-3-oxo-decanoyl-ACPNADP+ oxidoreductase (3OAR8M10), EC 1.1.1.100
   8-methyl-3-oxo-decanoyl-ACP + H+ + NADPH <=> 8-methyl-3-hydroxy-decanoyl-ACP + NADP+  (cytosol)
   Genes: ADH70_RS16135 or ADH70_RS11935 or ADH70_RS19210 or ADH70_RS19065 or ADH70_RS12190 or ADH70_RS01855

62. 8-methyl-3-hydroxy-decanoyl-ACP hydro-lyase (3HAD8M10), EC 4.2.1.59
   8-methyl-3-hydroxy-decanoyl-ACP => 8-methyl-trans-dec-2-enoyl-ACP + H2O  (cytosol)

63. 8-methyl-trans-dec-2-enoyl-ACPNAD+ oxidoreductase (A-specific) (EAR8M10x), EC 1.3.1.9
   8-methyl-trans-dec-2-enoyl-ACP + H+ + NADH => 8-methyl-decanoyl-ACP + NAD+  (cytosol)

64. 8-methyl-decanoyl-ACPmalonyl-[acyl-carrier-protein] C-acyltransferase (decarboxylating) (3OAS8M10), EC 2.3.1.41
   8-methyl-decanoyl-ACP + H+ + Malonyl-[acyl-carrier protein] => 10-methyl-3-oxo-dodecanoyl-ACP + acyl carrier protein + CO2  (cytosol)
   Genes: (ADH70_RS10020 or ADH70_RS09675 or ADH70_RS09825 or ADH70_RS09705) and ADH70_RS01860

65. 10-methyl-3-oxo-dodecanoyl-ACPNADP+ oxidoreductase (3OAR10M12), EC 1.1.1.100
   10-methyl-3-oxo-dodecanoyl-ACP + H+ + NADPH <=> 10-methyl-3-hydroxy-dodecanoyl-ACP + NADP+  (cytosol)
   Genes: ADH70_RS12190 or ADH70_RS19065 or ADH70_RS01855 or ADH70_RS16135 or ADH70_RS19210 or ADH70_RS11935

66. 4-methyl-pentanoyl-ACPmalonyl-[acyl-carrier-protein] C-acyltransferase (decarboxylating) (3OAS4M5), EC 2.3.1.41
   4-methyl-pentanoyl-ACP + H+ + Malonyl-[acyl-carrier protein] => 6-methyl-3-oxo-heptanoyl-ACP + acyl carrier protein + CO2  (cytosol)
   Genes: ADH70_RS01860 and (ADH70_RS10020 or ADH70_RS09675 or ADH70_RS09705 or ADH70_RS09825)

67. 6-methyl-3-oxo-heptanoyl-ACPNADP+ oxidoreductase (3OAR6M7), EC 1.1.1.100
   6-methyl-3-oxo-heptanoyl-ACP + H+ + NADPH <=> 6-methyl-3-hydroxy-heptanoyl-ACP + NADP+  (cytosol)
   Genes: ADH70_RS19065 or ADH70_RS12190 or ADH70_RS01855 or ADH70_RS16135 or ADH70_RS11935 or ADH70_RS19210

68. 6-methyl-heptanoyl-ACPmalonyl-[acyl-carrier-protein] C-acyltransferase (decarboxylating) (3OAS6M7), EC 2.3.1.41
   6-methyl-heptanoyl-ACP + H+ + Malonyl-[acyl-carrier protein] => 8-methyl-3-oxo-nonanoyl-ACP + acyl carrier protein + CO2  (cytosol)
   Genes: (ADH70_RS09825 or ADH70_RS09705 or ADH70_RS10020 or ADH70_RS09675) and ADH70_RS01860

69. 8-methyl-3-oxo-nonanoyl-ACPNADP+ oxidoreductase (3OAR8M9), EC 1.1.1.100
   8-methyl-3-oxo-nonanoyl-ACP + H+ + NADPH <=> 8-methyl-3-hydroxy-nonanoyl-ACP + NADP+  (cytosol)
   Genes: ADH70_RS16135 or ADH70_RS19210 or ADH70_RS11935 or ADH70_RS12190 or ADH70_RS19065 or ADH70_RS01855

70. 8-methyl-nonanoyl-ACPmalonyl-[acyl-carrier-protein] C-acyltransferase (decarboxylating) (3OAS8M9), EC 2.3.1.41
   8-methyl-nonanoyl-ACP + H+ + Malonyl-[acyl-carrier protein] => 10-methyl-3-oxo-undecanoyl-ACP + acyl carrier protein + CO2  (cytosol)
   Genes: (ADH70_RS09825 or ADH70_RS09705 or ADH70_RS10020 or ADH70_RS09675) and ADH70_RS01860

71. 10-methyl-3-oxo-undecanoyl-ACPNADP+ oxidoreductase (3OAR10M11), EC 1.1.1.100
   10-methyl-3-oxo-undecanoyl-ACP + H+ + NADPH <=> 10-methyl-3-hydroxy-undecanoyl-ACP + NADP+  (cytosol)
   Genes: ADH70_RS19065 or ADH70_RS12190 or ADH70_RS01855 or ADH70_RS16135 or ADH70_RS11935 or ADH70_RS19210